Amino acids and related molecules in an organism or community that the file does not name
Subsystem of CA1 (SystemsBioinformatics/pub-data), a genome-scale metabolic model of an organism or community that the file does not name. It holds 7 reactions and 5 genes.
The model file names no subsystems; reactions are grouped by the subsystem or pathway that their identifiers have in BiGG, VMH, KEGG or MetaCyc, so a group may be only a fragment of its pathway.

1. Arginase (R_ARGN_1), EC 3.5.3.1
   H2O + L-Arginine -> L Ornithine + Urea  (cytosol)
   Genes: BP0538

2. Ornithine transaminase (R_ORNTA_1), EC 2.6.1.13
   2-Oxoglutarate + L Ornithine -> L-Glutamate + L-Glutamate 5-semialdehyde  (cytosol)
   Genes: BP0539

3. Gamma glutamyltransferase (R_GGTAe2), EC 3.4.19, 3.4.19.13
   H2O + Reduced glutathione <-> Cys-Gly + L-Glutamate  (extracellular space)
   Genes: BP3107

4. L methionine R oxide reductase  trdrd (R_METSR_R1)
   Reduced thioredoxin + L methionine R oxide -> H2O + L-Methionine + Oxidized thioredoxin  (cytosol)
   Genes: BP3564

5. L methionine R oxide  H2O2 (R_METSR_R2)
   Hydrogen peroxide + L-Methionine -> H2O + L methionine R oxide  (cytosol)
   Genes: BP3564

6. L methionine S oxide reductase  H2O2 (R_METSR_S2)
   Hydrogen peroxide + L-Methionine -> H2O + L Methionine S oxide  (cytosol)
   Genes: BP3041

7. L methionine S oxide reductase  trdrd (R_METSR_S1), EC 1.8.4.13, 1.8.4.14
   Reduced thioredoxin + L Methionine S oxide -> H2O + L-Methionine + Oxidized thioredoxin  (cytosol)
   Genes: BP3041

Genes: BP0538, BP3107, BP3564, BP3041, BP0539